One subsystem of SRR9274948.asm1 (Gibbons-Lab/2021_microbiome_course_data), a genome-scale metabolic model of an organism or community that the file does not name: 7 reactions and 12 genes.
The model file names no subsystems; reactions are grouped by the subsystem or pathway that their identifiers have in BiGG, VMH, KEGG or MetaCyc, so a group may be only a fragment of its pathway.

1. Alanine racemase, EC 5.1.1.1
   L-Alanine <-> D-Alanine  (cytosol)
   Genes: k141_22_78 or k141_40_5

2. L-alanine transaminase, EC 2.6.1.2
   2-Oxoglutarate + L-Alanine <-> L-Glutamate + Pyruvate  (cytosol)
   Genes: k141_11_51 or k141_17_20 or k141_33_78 or k141_9_40

3. Aspartate transaminase, EC 2.6.1.1
   2-Oxoglutarate + L-Aspartate <-> L-Glutamate + Oxaloacetate  (cytosol)
   Genes: k141_11_51 or k141_17_20 or k141_20_16 or k141_63_34 or k141_9_40

4. L-asparaginase, EC 3.5.1.1, 3.5.1.38, 3.5.5.4
   L-Asparagine + H2O -> L-Aspartate + Ammonium  (cytosol)
   Genes: k141_40_13 or k141_42_106

5. Asparagine synthase (glutamine-hydrolysing), EC 6.3.5.4
   L-Aspartate + ATP + L-Glutamine + H2O -> AMP + L-Asparagine + L-Glutamate + H+ + Diphosphate  (cytosol)
   Genes: k141_42_106

6. L-aspartate oxidase, EC 1.4.3.16, 1.4.3.2
   L-Aspartate + H2O + O2 -> Hydrogen peroxide + Ammonium + Oxaloacetate  (cytosol)
   Genes: k141_66_126

7. L-aspartase, EC 4.3.1.1
   L-Aspartate -> Fumarate + Ammonium  (cytosol)
   Genes: k141_60_12

Subsystem: Alanine and Aspartate Metabolism